Alkane metabolism in Yarrowia lipolytica
Subsystem of v4.1.2 (Halion1/dFBA-Y.lipo), a genome-scale metabolic model of Yarrowia lipolytica. It holds 12 reactions and 13 genes.

- H+ + NADPH + oxygen + decane => H2O + NADP(+) + decanol in the cytoplasm. alkane oxidase (C10), encoded by YALI0E25982g or YALI0B13816g. Manual curation from iYali4
- H2O + 2 NAD + decanol <=> 2 H+ + 2 NADH + decanal in the cytoplasm. long-chain alcohol dehydrogenase (C10), encoded by YALI0F09603g or YALI0D25630g or YALI0E07787g or YALI0A16379g or YALI0E15818g or YALI0D02167g or YALI0A15147g or YALI0E07766g. Manual curation from iYali4
- H2O + NAD + decanal => 2 H+ + NADH + decanoate in the cytoplasm. long-chain aldehyde dehydrogenase (C10) (EC 1.2.1.48), encoded by YALI0F09603g or YALI0D25630g or YALI0E07787g or YALI0A16379g or YALI0E15818g or YALI0D02167g or YALI0A15147g or YALI0E07766g. Manual curation from iYali4
- H2O + NAD + decanal => 2 H+ + NADH + decanoate in the cytoplasm. long-chain aldehyde dehydrogenase (C16) (EC 1.2.1.48), encoded by YALI0F09603g or YALI0D25630g or YALI0E07787g or YALI0A16379g or YALI0E15818g or YALI0D02167g or YALI0A15147g or YALI0E07766g. Manual curation from iYali4
- oxygen + decanol => hydrogen peroxide + decanal in the cytoplasm. long-chain alcohol oxidase (C10) (EC 1.1.3.20), encoded by YALI0B14014g. Manual curation from iYali4
- H+ + NADPH + oxygen + dodecane => H2O + NADP(+) + dodecanol in the cytoplasm. alkane oxidase (C12), encoded by YALI0B01848g or YALI0B13816g. Manual curation from iYali4
- H2O + 2 NAD + dodecanol <=> 2 H+ + 2 NADH + dodecanal in the cytoplasm. long-chain alcohol dehydrogenase (C12), encoded by YALI0F09603g or YALI0D25630g or YALI0E07787g or YALI0A16379g or YALI0E15818g or YALI0D02167g or YALI0A15147g or YALI0E07766g. Manual curation from iYali4
- H2O + NAD + dodecanal => 2 H+ + NADH + decanoate in the cytoplasm. long-chain aldehyde dehydrogenase (C12) (EC 1.2.1.48), encoded by YALI0F09603g or YALI0D25630g or YALI0E07787g or YALI0A16379g or YALI0E15818g or YALI0D02167g or YALI0A15147g or YALI0E07766g. Manual curation from iYali4
- oxygen + dodecanol => hydrogen peroxide + dodecanal in the cytoplasm. long-chain alcohol oxidase (C12) (EC 1.1.3.20), encoded by YALI0B14014g. Manual curation from iYali4
- H+ + NADPH + oxygen + hexadecane => H2O + NADP(+) + hexadecanol in the cytoplasm. alkane oxidase (C16), encoded by YALI0B01848g or YALI0B13816g or YALI0F01320g. Manual curation from iYali4
- H2O + 2 NAD + hexadecanol <=> 2 H+ + 2 NADH + hexadecanal in the cytoplasm. long-chain alcohol dehydrogenase (C16), encoded by YALI0F09603g or YALI0D25630g or YALI0E07787g or YALI0A16379g or YALI0E15818g or YALI0D02167g or YALI0A15147g or YALI0E07766g. Manual curation from iYali4
- oxygen + hexadecanol => hydrogen peroxide + hexadecanal in the cytoplasm. long-chain alcohol oxidase (C16) (EC 1.1.3.20), encoded by YALI0B14014g. Manual curation from iYali4